Lysine degradation in Chlamydia trachomatis serovar G (strain G/9768)
Subsystem of Path2Models BMID000000142818, a genome-scale metabolic model of Chlamydia trachomatis serovar G (strain G/9768). It holds 2 reactions and 3 genes.
The model assigns no subsystems; reactions are grouped by the KEGG pathway of their KEGG reaction, so a group may be only a fragment of its pathway. Arrows are two-way because the pipeline did not curate directions.

1. 2-Oxoadipate:lipoamde 2-oxidoreductase(decarboxylating and acceptor-succinylating) (MNXR48472_i), EC 1.2.4.2
   2 H(+) + 2-oxoadipate(2-) + Enzyme N6-(lipoyl)lysine <-> CO(2) + [Dihydrolipoyllysine-residue succinyltransferase] S-glutaryldihydrolipoyllysine  (intracellular)
   Genes: G9768_00285

2. Glutaryl-CoA:dihydrolipoamide S-succinyltransferase (MNXR15077_i), EC 2.3.1.61
   dihydrolipoylprotein + glutaryl-CoA(5-) <-> CoA + [Dihydrolipoyllysine-residue succinyltransferase] S-glutaryldihydrolipoyllysine  (intracellular)
   Genes: G9768_00290 or G9768_02065

Genes: G9768_00285, G9768_00290, G9768_02065